One subsystem of blankName (SysBioChalmers/Yarrowia_Multifactor), a genome-scale metabolic model of Yarrowia lipolytica CLIB122: 6 reactions and 3 genes.

reaction | equation | compartment | EC | gene rule | PMID
4-hydroxy-L-threonine synthase | H2O + 4-(phosphonooxy)-L-threonine => phosphate + 4-hydroxy-L-threonine | cytoplasm | - | YALI0F23221g | -
pyridoxamine 5'-phosphate oxidase | H2O + oxygen + pyridoxamine 5'-phosphate => ammonium + hydrogen peroxide + pyridoxal 5'-phosphate | cytoplasm | - | YALI0D14322g | -
pyridoxine 5'-phosphate oxidase | oxygen + pyridoxine 5'-phosphate <=> hydrogen peroxide + pyridoxal 5'-phosphate | cytoplasm | - | YALI0D14322g | -
pyridoxine oxidase | oxygen + pyridoxine => hydrogen peroxide + pyridoxal | cytoplasm | - | YALI0D14322g | -
pyridoxal oxidase | 2 H2O + ammonium + 0.5 oxygen + pyridoxal => 2 hydrogen peroxide + pyridoxamine | cytoplasm | - | YALI0D14322g | -
pyridoxine kinase | ATP + pyridoxine => H+_p+1 + ADP + pyridoxine 5'-phosphate | cytoplasm | - | YALI0A08668g | -

Genes: YALI0F23221g, YALI0D14322g, YALI0A08668g

Subsystem: Vitamin B6 metabolism